One subsystem of AGORA2 Staphylococcus aureus M1228, a genome-scale metabolic model of Staphylococcus aureus M1228, version 2.01: 19 reactions and 22 genes.

reaction | equation | compartment | EC | gene rule | PMID
Methyltransferase | 5 Methyltetrahydropteroyltri L glutamate + S-Adenosyl-L-homocysteine + proton <-> S-Adenosyl-L-methionine + Tetrahydropteroyltri L glutamate | cytosol | 2.1.1.- | I894_RS08855 | -
S-adenosylhomocysteine nucleosidase reversible | S-Adenosyl-L-homocysteine + Water <-> Adenine + S-Ribosyl-L-homocysteine | cytosol | 3.2.2.9 | I894_RS14945 and I894_RS14945 | -
S-ribosylhomocysteine cleavage enzyme | S-Ribosyl-L-homocysteine -> 4,5-dihydroxy-2,3-pentanedione + L-homocysteine | cytosol | 4.4.1.21 | I894_RS04420 | -
Cystathionine Beta-Synthase | L-homocysteine + L-serine -> L-cystathionine + Water | cytosol | 4.2.1.22 | 1303785.3.1061_8.peg or 1303785.3.1116_5.peg | -
Cystathionine G-Lyase | L-cystathionine + Water -> 2-Oxobutanoate + L-cysteine + Ammonium | cytosol | 4.4.1.1 | I894_RS09290 | -
O-succinylhomoserine lyase (elimination), reversible | Water + O-Succinyl-L-homoserine <-> 2-Oxobutanoate + proton + Ammonium + Succinate | cytosol | 4.2.99.9 | I894_RS08870 | -
O-succinylhomoserine lyase reversible | L-cysteine + O-Succinyl-L-homoserine <-> L-cystathionine + proton + Succinate | cytosol | 4.2.99.9 | I894_RS08870 | -
cystathionine b-lyase | L-cystathionine + Water -> L-homocysteine + Ammonium + Pyruvate | cytosol | 4.4.1.8 | 1303785.3.973_18.peg | -
Methionine Synthase | 5-Methyltetrahydrofolate + L-homocysteine -> proton + L-methionine + 5,6,7,8-Tetrahydrofolate | cytosol | 2.1.1.13 | - | -
Methionine Adenosyltransferase | ATP + Water + L-methionine -> S-Adenosyl-L-methionine + hydrogenphosphate + Diphosphate | cytosol | 2.5.1.6 | I894_RS15840 | -
L-methionine-S-oxide reductase, reversible | L-Methionine Sulfoxide + Reduced thioredoxin <-> Water + L-methionine + Oxidized thioredoxin | cytosol | 1.8.4.13, 1.8.4.14 | I894_RS13795 or I894_RS07040 | -
cysteine synthase (Thiosulfate) | O-Acetyl-L-serine + Reduced thioredoxin + thiosulfate(2-) <-> Acetate + L-cysteine + proton + Sulfite + Oxidized thioredoxin | cytosol | 2.5.1.47 | I894_RS09560 or I894_RS07710 | -
Cysteine Desulfhydrase | L-cysteine + Water -> Hydrogen sulfide + Ammonium + Pyruvate | cytosol | 4.4.1.1 | I894_RS09290 or I894_RS08865 | -
cysteine synthase | O-Acetyl-L-serine + Hydrogen sulfide -> Acetate + L-cysteine + proton | cytosol | 2.5.1.47 | 1303785.3.1061_8.peg or 1303785.3.1116_5.peg | -
O-Acetyl-L-homoserine succinate-lyase (adding cysteine) | O-Acetyl-L-homoserine + L-cysteine -> Acetate + L-cystathionine + proton | cytosol | 2.5.1.48 | 1303785.3.974.peg | -
5 methyltetrahydropteroyltriglutamate homocysteine S methyltransferase | 5 Methyltetrahydropteroyltri L glutamate + L-homocysteine -> L-methionine + Tetrahydropteroyltri L glutamate | cytosol | 2.1.1.14 | 1303785.3.971_18.peg | -
homoserine O-trans-acetylase | Acetyl-CoA + L-homoserine <-> O-Acetyl-L-homoserine + Coenzyme A | cytosol | 2.3.1.31 | 1303785.3.664.peg or 1303785.3.665.peg | -
Serine acetyltransferase (EC 2.3.1.30) | Acetyl-CoA + L-serine -> O-Acetyl-L-serine + Coenzyme A | cytosol | 2.3.1.30 | 1303785.3.1132_1.peg or 1303785.3.1939_3.peg | -
L-Serine Ammonia-Lyase Ec:4.3.1.17 | L-serine -> Ammonium + Pyruvate | cytosol | 4.3.1.17 | I894_RS06380 and I894_RS06385 | -

Subsystem: Methionine and cysteine metabolism